# Cardiolipin Biosynthesis CL(15:0/20:0/22:1(13Z)/22:1(13Z)) (SMP0098188, PW099211)

Organism: Drosophila melanogaster
Category: Metabolic

## Description
Cardiolipin (CL) is an important component of the inner mitochondrial membrane where it constitutes about 20% of the total lipid composition. It is essential for the optimal function of numerous enzymes that are involved in mitochondrial energy metabolism (Wikipedia). Cardiolipin biosynthesis occurs mainly in the mitochondria, but there also exists an alternative synthesis route for CDP-diacylglycerol that takes place in the endoplasmic reticulum. This second route may supplement this pathway. All membrane-localized enzymes are coloured dark green in the image. First, dihydroxyacetone phosphate (or glycerone phosphate) from glycolysis is used by the cytosolic enzyme glycerol-3-phosphate dehydrogenase [NAD(+)] to synthesize sn-glycerol 3-phosphate. Second, the mitochondrial outer membrane enzyme glycerol-3-phosphate acyltransferase esterifies an acyl-group to the sn-1 position of sn-glycerol 3-phosphate to form 1-acyl-sn-glycerol 3-phosphate (lysophosphatidic acid or LPA). Third, the enzyme 1-acyl-sn-glycerol-3-phosphate acyltransferase converts LPA into phosphatidic acid (PA or 1,2-diacyl-sn-glycerol 3-phosphate) by esterifying an acyl-group to the sn-2 position of the glycerol backbone. PA is then transferred to the inner mitochondrial membrane to continue cardiolipin synthesis. Fourth, magnesium-dependent phosphatidate cytidylyltransferase catalyzes the conversion of PA into CDP-diacylglycerol. Fifth, CDP-diacylglycerol--glycerol-3-phosphate 3-phosphatidyltransferase synthesizes phosphatidylglycerophosphate (PGP). Sixth, phosphatidylglycerophosphatase and protein-tyrosine phosphatase dephosphorylates PGP to form phosphatidylglycerol (PG). Last, cardiolipin synthase catalyzes the synthesis of cardiolipin by transferring a phosphatidyl group from a second CDP-diacylglycerol to PG. It requires a divalent metal cation cofactor.

## Reactions and transport
1. NADH + Dihydroxyacetone phosphate + Hydrogen Ion => NAD + Glycerol 3-phosphate; enzyme: Glycerol-3-phosphate dehydrogenase [NAD(+)], cytoplasmic (Gpdh)
2. Pentadecanoyl-CoA + Glycerol 3-phosphate => Coenzyme A + LPA(15:0/0:0); enzyme: BcDNA.GH07066 (mino)
3. Eicosanoyl-CoA + LPA(15:0/0:0) => Coenzyme A + PA(15:0/20:0); enzyme: 1-acyl-sn-glycerol-3-phosphate acyltransferase (Agpat1)
4. Transport: PA(15:0/20:0) [Mitochondrial Outer Membrane] => PA(15:0/20:0) [Mitochondrial Inner Membrane]
5. Cytidine triphosphate + PA(15:0/20:0) => Pyrophosphate + CDP-DG(15:0/20:0); enzyme: Phosphatidate cytidylyltransferase (CdsA-RA); EC 2.7.7.41
6. Glycerol 3-phosphate + CDP-DG(15:0/20:0) => Cytidine monophosphate + PGP(15:0/20:0); enzyme: CDP-diacylglycerol--glycerol-3-phosphate 3-phosphatidyltransferase (PL D); EC 2.7.8.5
7. Water + PGP(15:0/20:0) => PG(15:0/20:0) + Phosphate; enzyme: Phosphatidylglycerophosphatase and protein-tyrosine phosphatase 1 (PTPMT1)
8. CDP-DG(22:1(13Z)/22:1(13Z)) + PG(15:0/20:0) => Cytidine monophosphate + CL(15:0/20:0/22:1(13Z)/22:1(13Z)); enzyme: Probable cardiolipin synthase (CMP-forming) (CLS)

## Linked pathways
Glycolysis via Dihydroxyacetone phosphate

## Proteins
Phosphatidate cytidylyltransferase (CdsA-RA, B6IDT4); BcDNA.GH07066 (mino, Q9Y137); 1-acyl-sn-glycerol-3-phosphate acyltransferase (Agpat1, Q9VYJ4); Glycerol-3-phosphate dehydrogenase [NAD(+)], cytoplasmic (Gpdh, Q9VML0); CDP-diacylglycerol--glycerol-3-phosphate 3-phosphatidyltransferase (PL D, Q9VE36); Phosphatidylglycerophosphatase and protein-tyrosine phosphatase 1 (PTPMT1, Q9VCI6); Probable cardiolipin synthase (CMP-forming) (CLS, Q9VBN4)

## Metabolites
CDP-DG(15:0/20:0); CDP-DG(22:1(13Z)/22:1(13Z)); CL(15:0/20:0/22:1(13Z)/22:1(13Z)); Coenzyme A; Cytidine monophosphate; Cytidine triphosphate; Dihydroxyacetone phosphate; Eicosanoyl-CoA; Glycerol 3-phosphate; Hydrogen Ion; LPA(15:0/0:0); NAD; NADH; PA(15:0/20:0); PG(15:0/20:0); PGP(15:0/20:0); Pentadecanoyl-CoA; Phosphate; Pyrophosphate; Water